alpha-Linolenic acid metabolism in Streptococcus pyogenes M1 GAS
Subsystem of Path2Models BMID000000140945, a genome-scale metabolic model of Streptococcus pyogenes M1 GAS. It holds 3 reactions and 1 gene.
The model assigns no subsystems; reactions are grouped by the KEGG pathway of their KEGG reaction, so a group may be only a fragment of its pathway. Arrows are two-way because the pipeline did not curate directions.

- H2O + OPC4-trans-2-enoyl-CoA ⇌ OPC4-3-hydroxyacyl-CoA in the intracellular. R07897 (EC 4.2.1.17, 4.2.1.74), encoded by MetaCyc_GJ81_1452_MONOMER.
- H2O + OPC6-trans-2-enoyl-CoA ⇌ OPC6-3-hydroxyacyl-CoA in the intracellular. R07893 (EC 4.2.1.17, 4.2.1.74), encoded by MetaCyc_GJ81_1452_MONOMER.
- H2O + OPC8-trans-2-enoyl-CoA ⇌ OPC8-3-hydroxyacyl-CoA in the intracellular. R07889 (EC 4.2.1.17, 4.2.1.74), encoded by MetaCyc_GJ81_1452_MONOMER.